GCA_000010425.1 (dienerlab/2026_strain_course): (R)-cysteate degradation
Organism: an organism or community that the file does not name
7 reactions and 2 genes.

1. L-Aspartate:2-oxoglutarate aminotransferase, EC 2.6.1.1, 2.6.1.57, 2.6.1.27
   2-Oxoglutarate + L-Aspartate <-> L-Glutamate + Oxaloacetate  (cytosol)
   Genes: AP009256_1_205 or AP009256_1_254

2. L-Phenylalanine:2-oxoglutarate aminotransferase, EC 2.6.1.1, 2.6.1.57, 2.6.1.27
   2-Oxoglutarate + L-Phenylalanine <-> L-Glutamate + Phenylpyruvate  (cytosol)
   Genes: AP009256_1_205 or AP009256_1_254

3. L-Tyrosine:2-oxoglutarate aminotransferase, EC 2.6.1.1, 2.6.1.57, 2.6.1.27
   2-Oxoglutarate + L-Tyrosine <-> L-Glutamate + p-hydroxyphenylpyruvate  (cytosol)
   Genes: AP009256_1_205 or AP009256_1_254

4. L-Cysteine:2-oxoglutarate aminotransferase, EC 2.6.1.1, 2.6.1.57, 2.6.1.27
   2-Oxoglutarate + L-Cysteine <-> L-Glutamate + Mercaptopyruvate  (cytosol)
   Genes: AP009256_1_205 or AP009256_1_254

5. L-Cysteate:2-oxoglutarate aminotransferase, EC 2.6.1.1, 2.6.1.57, 2.6.1.27
   2-Oxoglutarate + L-Cysteate <-> L-Glutamate + 3-Sulfopyruvate  (cytosol)
   Genes: AP009256_1_205 or AP009256_1_254

6. 3-Sulfino-L-alanine:2-oxoglutarate aminotransferase, EC 2.6.1.1, 2.6.1.57, 2.6.1.27
   2-Oxoglutarate + 3-Sulfinoalanine <-> L-Glutamate + 3-Sulfinopyruvate  (cytosol)
   Genes: AP009256_1_205 or AP009256_1_254

7. L-erythro-4-Hydroxyglutamate:2-oxoglutarate aminotransferase, EC 2.6.1.1, 2.6.1.57, 2.6.1.27
   2-Oxoglutarate + (2S,4R)-2-amino-4-hydroxypentanedioate <-> L-Glutamate + (2R)-2-hydroxy-4-oxopentanedioate  (cytosol)
   Genes: AP009256_1_205 or AP009256_1_254

Genes: AP009256_1_205, AP009256_1_254